868 (emmaatlls/git_repository_emma): Other Amino Acid Metabolism
Organism: an organism or community that the file does not name
4 reactions and 6 genes.
The model file names no subsystems; reactions are grouped by the subsystem or pathway that their identifiers have in BiGG, VMH, KEGG or MetaCyc, so a group may be only a fragment of its pathway.

- Choline + NAD+ -> Betaine aldehyde + H+ + NADH in the cytosol. Choline dehydrogenase (EC 1.1.1.1), encoded by NCJNGA_00534 or NCJNGA_03025 or NCJNGA_04755.
- D-Alanine + H2O + O2 -> Hydrogen peroxide + Ammonium + Pyruvate in the cytosol. D amino acid oxidase (EC 1.4.3.19, 1.4.3.3), encoded by NCJNGA_01520.
- L-Alanine + Reduced glutathione -> Cys Gly + 5 L Glutamyl L alanine in the cytosol. G glutamyltransferase (EC 2.3.2.2), encoded by NCJNGA_02004 or NCJNGA_04505.
- H+ + Ammonium hydroxide <-> H2O + Ammonium in the cytosol. NH4OH dissociation, no gene assigned.